One subsystem of Lactobacillus salivarius strain CCuG2753OB (Tjmoutinho/Lactobacillus), a genome-scale metabolic model of Ligilactobacillus salivarius: 8 reactions and 12 genes.
The model file names no subsystems; reactions are grouped by the subsystem or pathway that their identifiers have in BiGG, VMH, KEGG or MetaCyc, so a group may be only a fragment of its pathway.

reaction | equation | compartment | EC | gene rule | PMID
D-xylose aldose-ketose-isomerase | Xylose ⇌ D-Lyxulose | cytosol | 5.3.1.5 | 1624__SBML_DOTBSBML_DOT__peg_._1054 | -
UTP:alpha-D-glucose-1-phosphate uridylyltransferase | UTP + Glucose-1-phosphate ⇌ PPi + UDP-glucose | cytosol | 2.7.7.9 | 1624__SBML_DOTBSBML_DOT__peg_._74 | -
UDP-glucose:NAD+ 6-oxidoreductase | H2O + 2 NAD + UDP-glucose ⇌ 2 NADH + 3 H+ + UDPglucuronate | cytosol | 1.1.1.22 | 1624__SBML_DOTBSBML_DOT__peg_._1500 | -
2-Dehydro-3-deoxy-D-gluconate:NAD+ 5-oxidoreductase | NAD + 2-keto-3-deoxygluconate ⇌ NADH + H+ + 2,5-Diketo-3-deoxy-D-gluconate | cytosol | 1.1.1.125, 1.1.1.127 | 1624__SBML_DOTBSBML_DOT__peg_._656 or 1624__SBML_DOTBSBML_DOT__peg_._656 | -
L-ribulose-5-phosphate 3-epimerase | L-ribulose-5-phosphate ⇌ L-Xylulose 5-phosphate | cytosol | 5.-.-.-, 5.1.3.1, 5.1.3.22 | 1624__SBML_DOTBSBML_DOT__peg_._287 or 1624__SBML_DOTBSBML_DOT__peg_._87 | -
L-Arabitol:NADP+ 1-oxidoreductase | NADP + L-Lyxitol ⇌ NADPH + H+ + L-Arabinose | cytosol | 1.1.1.21 | 1624__SBML_DOTBSBML_DOT__peg_._1299 or 1624__SBML_DOTBSBML_DOT__peg_._468 or 1624__SBML_DOTBSBML_DOT__peg_._597 or 1624__SBML_DOTBSBML_DOT__peg_._598 | -
L-Arabinose aldose-ketose-isomerase | L-Arabinose ⇌ L-Ribulose | cytosol | 5.3.1.4 | 1624__SBML_DOTBSBML_DOT__peg_._402 | -
L-xylulose 1-phosphate glycolaldehyde-lyase (glycerone-phosphate-forming) | L-Xylulose 1-phosphate ⇌ Glycerone-phosphate + Glycolaldehyde | cytosol | 4.1.2.19 | 1624__SBML_DOTBSBML_DOT__peg_._294 | -

Subsystem: Pentose and glucuronate interconversions